Transport in Lachnospira eligens ATCC 27750
Subsystem of . (ModelSEED/MicrobiomeNotebooks), a genome-scale metabolic model of Lachnospira eligens ATCC 27750. It holds 98 reactions and 98 genes.
The model file names no subsystems; reactions are grouped by the subsystem or pathway that their identifiers have in BiGG, VMH, KEGG or MetaCyc, so a group may be only a fragment of its pathway.

1. Lead (Pb+2) ABC transporter (rxn10344_c0)
   H2O [cytosol] + ATP [cytosol] + Pb [cytosol] => ADP [cytosol] + Phosphate [cytosol] + H+ [cytosol] + Pb [extracellular]
   Genes: OIBLLI_00125 or OIBLLI_00275 or OIBLLI_04490

2. oligopeptide-transporting ATPase (rxn05542_c0), EC 3.6.3.23, 3.A.1.5.-
   H2O [cytosol] + ATP [cytosol] + L-alanylglycine [extracellular] => ADP [cytosol] + Phosphate [cytosol] + H+ [cytosol] + L-alanylglycine [cytosol]
   Genes: OIBLLI_12280

3. Dipeptide transport via ABC system (ala-thr) (rxn05545_c0), EC 3.A.1.5.-
   H2O [cytosol] + ATP [cytosol] + ala-L-Thr-L [extracellular] => ADP [cytosol] + Phosphate [cytosol] + H+ [cytosol] + ala-L-Thr-L [cytosol]
   Genes: OIBLLI_12280

4. Dipeptide transport via ABC system (ala-glu) (rxn05541_c0), EC 3.A.1.5.-
   H2O [cytosol] + ATP [cytosol] + ala-L-glu-L [extracellular] => ADP [cytosol] + Phosphate [cytosol] + H+ [cytosol] + ala-L-glu-L [cytosol]
   Genes: OIBLLI_12280

5. salicin transport via PEP:Pyr PTS (rxn05647_c0)
   Phosphoenolpyruvate [cytosol] + Salicin [extracellular] <=> Pyruvate [cytosol] + Salicin-6P [cytosol]
   Genes: OIBLLI_01065 or OIBLLI_13040

6. D-glucosamine transport via PEP:Pyr PTS (rxn05569_c0)
   Phosphoenolpyruvate [cytosol] + GLUM [extracellular] <=> Pyruvate [cytosol] + D-Glucosamine phosphate [cytosol]
   Genes: OIBLLI_01065 or OIBLLI_13040

7. D-fructose transport via PEP:Pyr PTS (rxn05560_c0)
   Phosphoenolpyruvate [cytosol] + D-Fructose [extracellular] <=> Pyruvate [cytosol] + D-fructose-1-phosphate [cytosol]
   Genes: OIBLLI_13050 and (OIBLLI_01065 or OIBLLI_13040) and OIBLLI_13050 and OIBLLI_13050

8. mannitol transport via PEP:Pyr PTS (rxn05617_c0)
   Phosphoenolpyruvate [cytosol] + D-Mannitol [extracellular] <=> Pyruvate [cytosol] + D-mannitol-1-phosphate [cytosol]
   Genes: OIBLLI_01065 or OIBLLI_13040

9. maltose transport via PEP:Pyr PTS (rxn05607_c0)
   Phosphoenolpyruvate [cytosol] + Maltose [extracellular] <=> Pyruvate [cytosol] + maltose-6-phosphate [cytosol]
   Genes: OIBLLI_01065 or OIBLLI_13040

10. sucrose transport via PEP:Pyr PTS (rxn05655_c0)
   Phosphoenolpyruvate [cytosol] + Sucrose [extracellular] <=> Pyruvate [cytosol] + 6-Phosphosucrose [cytosol]
   Genes: OIBLLI_01065 or OIBLLI_13040

11. Galactitol transport via PEP:Pyr PTS (rxn05567_c0)
   Phosphoenolpyruvate [cytosol] + Dulcose [extracellular] <=> Pyruvate [cytosol] + Galactitol 1-phosphate [cytosol]
   Genes: OIBLLI_01065 or OIBLLI_13040

12. N-Acetyl-D-glucosamine transport via PEP:Pyr PTS (rxn05485_c0)
   Phosphoenolpyruvate [cytosol] + N-Acetyl-D-glucosamine [extracellular] <=> Pyruvate [cytosol] + N-Acetyl-D-glucosamine 6-phosphate [cytosol]
   Genes: OIBLLI_01065 or OIBLLI_13040

13. arbutin transport via PEP:Pyr PTS (rxn05501_c0)
   Phosphoenolpyruvate [cytosol] + Ursin [extracellular] <=> Pyruvate [cytosol] + Arbutin-6P [cytosol]
   Genes: OIBLLI_01065 or OIBLLI_13040

14. D-mannose transport via PEP:Pyr PTS (rxn05610_c0)
   Phosphoenolpyruvate [cytosol] + D-Mannose [extracellular] <=> Pyruvate [cytosol] + D-mannose-6-phosphate [cytosol]
   Genes: OIBLLI_01065 or OIBLLI_13040

15. trehalose transport via PEP:Pyr PTS (rxn02005_c0)
   Phosphoenolpyruvate [cytosol] + TRHL [extracellular] <=> Pyruvate [cytosol] + Trehalose 6-phosphate [cytosol]
   Genes: OIBLLI_01065 or OIBLLI_13040

16. pyruvate reversible transport via proton symport (rxn05469_c0)
   Pyruvate [extracellular] + H+ [extracellular] <=> Pyruvate [cytosol] + H+ [cytosol]

17. Na+/Proline-L symporter (rxn05221_c0)
   L-Proline [extracellular] + Na+ [extracellular] <=> L-Proline [cytosol] + Na+ [cytosol]
   Genes: OIBLLI_01715 or OIBLLI_06440 or OIBLLI_01715

18. Cadmium-translocating P-type ATPase (rxn05516_c0), EC 3.6.3.3, 3.6.3.46, 3.A.3.-.-
   H2O [cytosol] + ATP [cytosol] + Cd2+ [cytosol] => ADP [cytosol] + Phosphate [cytosol] + H+ [cytosol] + Cd2+ [extracellular]
   Genes: OIBLLI_00125 or OIBLLI_00275 or OIBLLI_04490

19. Na+/glutamate symport (rxn05298_c0)
   L-Glutamate [extracellular] + Na+ [extracellular] <=> L-Glutamate [cytosol] + Na+ [cytosol]
   Genes: OIBLLI_08860 or OIBLLI_12390

20. GLUt2 (rxn05297_c0)
   L-Glutamate [extracellular] + H+ [extracellular] <=> L-Glutamate [cytosol] + H+ [cytosol]
   Genes: OIBLLI_08860

21. calcium transport in/out via proton antiporter (rxn05514_c0), EC 2.A.19.-.-
   Ca2+ [cytosol] + H+ [extracellular] <=> Ca2+ [extracellular] + H+ [cytosol]
   Genes: OIBLLI_12455 or OIBLLI_12710

22. chromate transport out via proton antiport (rxn05526_c0), EC 2.A.51.-.-
   H+ [extracellular] + chromate [cytosol] <=> H+ [cytosol] + chromate [extracellular]
   Genes: OIBLLI_04390 or OIBLLI_04395 or OIBLLI_10865 or OIBLLI_10870

23. oligopeptide-transporting ATPase (rxn05539_c0), EC 3.6.3.23, 3.A.1.5.-
   H2O [cytosol] + ATP [cytosol] + Cys-Gly [extracellular] => ADP [cytosol] + Phosphate [cytosol] + H+ [cytosol] + Cys-Gly [cytosol]
   Genes: OIBLLI_12280

24. D-gluconate transport via proton symport, reversible (rxn05571_c0)
   H+ [extracellular] + GLCN [extracellular] <=> H+ [cytosol] + GLCN [cytosol]
   Genes: OIBLLI_11635

25. Ammonia transport via diffusion (rxn05466_c0)
   NH3 [extracellular] <=> NH3 [cytosol]
   Genes: OIBLLI_03705

26. potassium irreversible transport via proton symporter (rxn05595_c0), EC 2.A.37.-.-
   H+ [extracellular] + K+ [extracellular] <=> H+ [cytosol] + K+ [cytosol]
   Genes: OIBLLI_09680 or OIBLLI_09675

27. oligopeptide-transporting ATPase (rxn05535_c0), EC 3.6.3.23, 3.A.1.5.-
   H2O [cytosol] + ATP [cytosol] + Gly-Met [extracellular] => ADP [cytosol] + Phosphate [cytosol] + H+ [cytosol] + Gly-Met [cytosol]
   Genes: OIBLLI_12280

28. phosphate-transporting ATPase (rxn05145_c0), EC 3.6.3.27, 3.A.1.7.-, 7.3.2.1
   H2O [cytosol] + ATP [cytosol] + Phosphate [extracellular] => ADP [cytosol] + 2 Phosphate [cytosol] + H+ [cytosol]
   Genes: (OIBLLI_05030 and OIBLLI_05020 and OIBLLI_05035 and OIBLLI_05025) or OIBLLI_01930 or OIBLLI_01950 or OIBLLI_03690 or OIBLLI_03855 or OIBLLI_07525 or OIBLLI_08845 or OIBLLI_09125 or OIBLLI_09915 or OIBLLI_09935 or OIBLLI_10140 or OIBLLI_10690 or OIBLLI_11800 or OIBLLI_11830 or OIBLLI_12430 or OIBLLI_12515 or OIBLLI_12665

29. Transport of citrate, extracellular (rxn05211_c0), EC 2.A.1.6.-
   H+ [extracellular] + Citrate [extracellular] <=> H+ [cytosol] + Citrate [cytosol]
   Genes: OIBLLI_05625 or OIBLLI_10475

30. oligopeptide-transporting ATPase (rxn05533_c0), EC 3.6.3.23, 3.A.1.5.-
   H2O [cytosol] + ATP [cytosol] + ala-L-asp-L [extracellular] => ADP [cytosol] + Phosphate [cytosol] + H+ [cytosol] + ala-L-asp-L [cytosol]
   Genes: OIBLLI_12280

31. melibiose transport in via symport (rxn05612_c0)
   H+ [extracellular] + Melibiose [extracellular] <=> H+ [cytosol] + Melibiose [cytosol]
   Genes: OIBLLI_10315

32. Gly-Phe ABC transporters (rxn12850_c0), EC 3.A.1.5.-
   H2O [cytosol] + ATP [cytosol] + Gly-Phe [extracellular] => ADP [cytosol] + Phosphate [cytosol] + H+ [cytosol] + Gly-Phe [cytosol]
   Genes: OIBLLI_12280

33. spermidine transport via ABC system (rxn05175_c0), EC 3.6.3.31
   H2O [cytosol] + ATP [cytosol] + Spermidine [extracellular] => ADP [cytosol] + Phosphate [cytosol] + H+ [cytosol] + Spermidine [cytosol]
   Genes: OIBLLI_10180 and OIBLLI_10185 and (OIBLLI_00840 or OIBLLI_10190) and OIBLLI_10175 and OIBLLI_10190

34. D-xylose transport in via proton symport (rxn05671_c0)
   H+ [extracellular] + Xylose [extracellular] <=> H+ [cytosol] + Xylose [cytosol]
   Genes: OIBLLI_08375

35. Aspartate-H+ symport (rxn05217_c0)
   L-Aspartate [extracellular] + H+ [extracellular] <=> L-Aspartate [cytosol] + H+ [cytosol]
   Genes: OIBLLI_08860

36. L-alanine transport in via proton symport (rxn05496_c0)
   L-Alanine [extracellular] + H+ [extracellular] <=> L-Alanine [cytosol] + H+ [cytosol]
   Genes: OIBLLI_00075 or OIBLLI_12285

37. Alanine-Sodium symporter (rxn05215_c0)
   L-Alanine [extracellular] + Na+ [extracellular] <=> L-Alanine [cytosol] + Na+ [cytosol]
   Genes: OIBLLI_00075 or OIBLLI_12285

38. Gly-Cys ABC transporters (rxn12848_c0), EC 3.A.1.5.-
   H2O [cytosol] + ATP [cytosol] + Gly-Cys [extracellular] => ADP [cytosol] + Phosphate [cytosol] + H+ [cytosol] + Gly-Cys [cytosol]
   Genes: OIBLLI_12280

39. putrescine transport via ABC system (rxn05163_c0), EC 3.6.3.31
   H2O [cytosol] + ATP [cytosol] + Putrescine [extracellular] => ADP [cytosol] + Phosphate [cytosol] + H+ [cytosol] + Putrescine [cytosol]
   Genes: OIBLLI_10180 and OIBLLI_10185 and (OIBLLI_00840 or OIBLLI_10190) and OIBLLI_10175 and OIBLLI_10190

40. Xanthine ion-coupled transport (rxn05202_c0), EC 2.A.40.-.-
   H+ [extracellular] + XAN [extracellular] <=> H+ [cytosol] + XAN [cytosol]
   Genes: OIBLLI_10000

41. oligopeptide-transporting ATPase (rxn05547_c0), EC 3.6.3.23, 3.A.1.5.-
   H2O [cytosol] + ATP [cytosol] + Gly-Gln [extracellular] => ADP [cytosol] + Phosphate [cytosol] + H+ [cytosol] + Gly-Gln [cytosol]
   Genes: OIBLLI_12280

42. riboflavin transport in via proton symport (rxn05645_c0)
   H+ [extracellular] + Riboflavin [extracellular] <=> H+ [cytosol] + Riboflavin [cytosol]
   Genes: OIBLLI_13060

43. ATP phosphohydrolase (vitamin B12-importing) (rxn05515_c0), EC 3.6.3.33
   H2O [cytosol] + ATP [cytosol] + Vitamin B12r [extracellular] => ADP [cytosol] + Phosphate [cytosol] + H+ [cytosol] + Vitamin B12r [cytosol]
   Genes: OIBLLI_10020

44. D-alanine transport via proton symport (rxn05494_c0), EC 2.A.3.1.-
   H+ [extracellular] + D-Alanine [extracellular] <=> H+ [cytosol] + D-Alanine [cytosol]
   Genes: OIBLLI_00075 or OIBLLI_12285

45. Maltose-ABC transport (rxn05170_c0), EC 3.6.3.18, 3.6.3.19, 3.A.1.1.-
   H2O [cytosol] + ATP [cytosol] + Maltose [extracellular] => ADP [cytosol] + Phosphate [cytosol] + H+ [cytosol] + Maltose [cytosol]
   Genes: (OIBLLI_09035 and OIBLLI_09045 and OIBLLI_09040) or (OIBLLI_09585 and (OIBLLI_09590 or OIBLLI_13105))

46. formate transport in via proton symport (rxn05559_c0)
   Formate [extracellular] + H+ [extracellular] <=> Formate [cytosol] + H+ [cytosol]
   Genes: OIBLLI_00065

47. Gly-Try ABC transporters (rxn12851_c0), EC 3.A.1.5.-
   H2O [cytosol] + ATP [cytosol] + Gly-Tyr [extracellular] => ADP [cytosol] + Phosphate [cytosol] + H+ [cytosol] + Gly-Tyr [cytosol]
   Genes: OIBLLI_12280

48. sulfate-transporting ATPase (rxn05153_c0), EC 3.6.3.25
   H2O [cytosol] + ATP [cytosol] + Sulfate [extracellular] => ADP [cytosol] + Phosphate [cytosol] + Sulfate [cytosol] + H+ [cytosol]
   Genes: OIBLLI_08165 and OIBLLI_08190 and OIBLLI_08195 and OIBLLI_08200

49. sulfate transport in via proton symport (rxn05651_c0), EC 2.A.53.-.-
   Sulfate [extracellular] + H+ [extracellular] <=> Sulfate [cytosol] + H+ [cytosol]
   Genes: OIBLLI_06470 or OIBLLI_11120

50. ATP phosphohydrolase (ferric-ion-transporting) (rxn05195_c0), EC 3.6.3.30, 7.2.2.e
   H2O [cytosol] + ATP [cytosol] + fe3 [extracellular] => ADP [cytosol] + Phosphate [cytosol] + H+ [cytosol] + fe3 [cytosol]
   Genes: OIBLLI_10015

51. Proton sodium antiport (rxn05209_c0)
   H+ [cytosol] + Na+ [extracellular] <=> H+ [extracellular] + Na+ [cytosol]
   Genes: OIBLLI_13080 or OIBLLI_12455 or OIBLLI_12710 or OIBLLI_08170

52. Glycine betaine transport via proton symport, reversible (rxn05579_c0), EC 2.A.1.6.-
   H+ [extracellular] + BET [extracellular] <=> H+ [cytosol] + BET [cytosol]
   Genes: OIBLLI_12900

53. phosphonate-transporting ATPase (rxn13892_c0), EC 3.6.3.28, 7.3.2.2
   H2O [cytosol] + ATP [cytosol] + Phosphonate [extracellular] => ADP [cytosol] + Phosphate [cytosol] + H+ [cytosol] + Phosphonate [cytosol]
   Genes: OIBLLI_12605 and OIBLLI_12600

54. oligopeptide-transporting ATPase (rxn05544_c0), EC 3.6.3.23, 3.A.1.5.-
   H2O [cytosol] + ATP [cytosol] + Ala-Leu [extracellular] => ADP [cytosol] + Phosphate [cytosol] + H+ [cytosol] + Ala-Leu [cytosol]
   Genes: OIBLLI_12280

55. oligopeptide-transporting ATPase (rxn05537_c0), EC 3.6.3.23
   H2O [cytosol] + ATP [cytosol] + gly-asp-L [extracellular] => ADP [cytosol] + Phosphate [cytosol] + H+ [cytosol] + gly-asp-L [cytosol]
   Genes: OIBLLI_12280

56. D-glucose transport via PEP:Pyr PTS (rxn05226_c0)
   D-Glucose [extracellular] + Phosphoenolpyruvate [cytosol] => Pyruvate [cytosol] + D-glucose-6-phosphate [cytosol]
   Genes: (OIBLLI_01065 or OIBLLI_13040) and OIBLLI_11065 and OIBLLI_11065 and (OIBLLI_00935 or OIBLLI_09445 or OIBLLI_13045)

57. phosphate transport in/out via three Na+ symporter (rxn05313_c0), EC 2.A.58.-.-
   Phosphate [extracellular] + 3 Na+ [extracellular] => Phosphate [cytosol] + 3 Na+ [cytosol]
   Genes: OIBLLI_01480 or OIBLLI_09405

58. Dipeptide transport via ABC system (gly-pro-L) (rxn05538_c0), EC 3.A.1.5.-
   H2O [cytosol] + ATP [cytosol] + gly-pro-L [extracellular] => ADP [cytosol] + Phosphate [cytosol] + H+ [cytosol] + gly-pro-L [cytosol]
   Genes: OIBLLI_12280

59. magnesium transport in/out via permease (no H+) (rxn05616_c0), EC 1.A.35.-.-
   Mg [cytosol] <=> Mg [extracellular]
   Genes: OIBLLI_04105 or OIBLLI_09700 or OIBLLI_09700

60. Gly-Leu ABC transporters (rxn12849_c0), EC 3.A.1.5.-
   H2O [cytosol] + ATP [cytosol] + Gly-Leu [extracellular] => ADP [cytosol] + Phosphate [cytosol] + H+ [cytosol] + Gly-Leu [cytosol]
   Genes: OIBLLI_12280

61. Biotin ABC transporter (rxn05223_c0)
   H2O [cytosol] + ATP [cytosol] + BIOT [extracellular] => ADP [cytosol] + Phosphate [cytosol] + H+ [cytosol] + BIOT [cytosol]
   Genes: OIBLLI_01575

62. Vitamin ABC transport (rxn05187_c0)
   H2O [cytosol] + ATP [cytosol] + Vitamin B12 [extracellular] => ADP [cytosol] + Phosphate [cytosol] + H+ [cytosol] + Vitamin B12 [cytosol]
   Genes: OIBLLI_11575 and OIBLLI_10020 and OIBLLI_11570 and OIBLLI_11565

63. Dipeptide transport via ABC system (gly-glu) (rxn05534_c0)
   H2O [cytosol] + ATP [cytosol] + gly-glu-L [extracellular] => ADP [cytosol] + Phosphate [cytosol] + H+ [cytosol] + gly-glu-L [cytosol]
   Genes: OIBLLI_12280

64. oligopeptide-transporting ATPase (rxn05540_c0), EC 3.6.3.23, 3.A.1.5.-
   H2O [cytosol] + ATP [cytosol] + Ala-Gln [extracellular] => ADP [cytosol] + Phosphate [cytosol] + H+ [cytosol] + Ala-Gln [cytosol]
   Genes: OIBLLI_12280

65. Uracil permease (rxn05197_c0), EC 2.A.40.-.-
   H+ [extracellular] + Uracil [extracellular] <=> H+ [cytosol] + Uracil [cytosol]
   Genes: OIBLLI_01140 or OIBLLI_10000 or OIBLLI_10000

66. Dipeptide transport via ABC system (met-ala) (rxn05536_c0), EC 3.A.1.5.-
   H2O [cytosol] + ATP [cytosol] + met-L-ala-L [extracellular] => ADP [cytosol] + Phosphate [cytosol] + H+ [cytosol] + met-L-ala-L [cytosol]
   Genes: OIBLLI_12280

67. Dipeptide transport via ABC system (gly-asn) (rxn05546_c0), EC 3.A.1.5.-
   H2O [cytosol] + ATP [cytosol] + gly-asn-L [extracellular] => ADP [cytosol] + Phosphate [cytosol] + H+ [cytosol] + gly-asn-L [cytosol]
   Genes: OIBLLI_12280

68. oligopeptide-transporting ATPase (rxn05543_c0), EC 3.6.3.23, 3.A.1.5.-
   H2O [cytosol] + ATP [cytosol] + Ala-His [extracellular] => ADP [cytosol] + Phosphate [cytosol] + H+ [cytosol] + Ala-His [cytosol]
   Genes: OIBLLI_12280

69. Adenosylcobalamin transport via ABC system (periplasm) (rxn08070_c0), EC 3.6.3.33
   H2O [cytosol] + ATP [cytosol] + Calomide [extracellular] => ADP [cytosol] + Phosphate [cytosol] + H+ [cytosol] + Calomide [cytosol]
   Genes: OIBLLI_11575 and OIBLLI_10020 and OIBLLI_11570 and OIBLLI_11565

70. choline transport via proton symport (periplasm) (rxn08213_c0)
   H+ [extracellular] + Choline [extracellular] <=> H+ [cytosol] + Choline [cytosol]
   Genes: OIBLLI_12900

71. Cob(1)alamin transport via ABC system (periplasm) (rxn08192_c0), EC 3.6.3.33
   H2O [cytosol] + ATP [cytosol] + Cbl [extracellular] => ADP [cytosol] + Phosphate [cytosol] + H+ [cytosol] + Cbl [cytosol]
   Genes: OIBLLI_11575 and OIBLLI_10020 and OIBLLI_11570 and OIBLLI_11565

72. arginine/ornithine antiporter (periplasm) (rxn08153_c0)
   L-Arginine [extracellular] + Ornithine [cytosol] <=> L-Arginine [cytosol] + Ornithine [extracellular]
   Genes: OIBLLI_12835

73. L-carnitine outward transport (H+ antiport) (rxn08262_c0)
   H+ [extracellular] + Carnitine [extracellular] <=> H+ [cytosol] + Carnitine [cytosol]
   Genes: OIBLLI_12900

74. cobalt (Co+2) transport via diffusion (extracellular to periplasm) (rxn08241_c0)
   Co2+ [cytosol] <=> Co2+ [extracellular]
   Genes: OIBLLI_09700

75. chloride (Cl-1) transport via diffusion (extracellular to periplasm) (rxn08234_c0)
   Cl- [extracellular] <=> Cl- [cytosol]
   Genes: OIBLLI_00500

76. Mercury (Hg+2) ABC transporter (periplasm) (rxn08715_c0)
   H2O [cytosol] + ATP [cytosol] + Hg2+ [cytosol] => ADP [cytosol] + Phosphate [cytosol] + H+ [cytosol] + Hg2+ [extracellular]
   Genes: OIBLLI_00125 or OIBLLI_00275 or OIBLLI_04490

77. Na+/Propionate symporter (periplasm) (rxn09171_c0)
   Propionate [extracellular] + Na+ [extracellular] <=> Propionate [cytosol] + Na+ [cytosol]
   Genes: OIBLLI_01715

78. Zn2+:proton symport (rxn43657_c0)
   Zn2+ [extracellular] + H+ [extracellular] <=> Zn2+ [cytosol] + H+ [cytosol]
   Genes: OIBLLI_02555

79. rxa45615_c (rxa45615_c0)
   2 H+ [cytosol] + 3 Na+ [cytosol] + 2 Reducedferredoxin [cytosol] + Methanophenazine [cytosol] <=> 2 H+ [extracellular] + 3 Na+ [extracellular] + 2 Oxidizedferredoxin [cytosol] + Dihydromethanophenazine [cytosol]
   Genes: OIBLLI_02755 or OIBLLI_02760 or OIBLLI_02770 or OIBLLI_02750 or OIBLLI_02745 or OIBLLI_02765

80. H2Ot5 (rxn05319_c0)
   H2O [extracellular] <=> H2O [cytosol]

81. Tetrathionate transport in via proton symport (rxn05730_c0)
   H+ [extracellular] + Tetrathionate [extracellular] <=> H+ [cytosol] + Tetrathionate [cytosol]

82. acetate reversible transport via proton symport (rxn05488_c0), EC 2.A.1.13.-
   Acetate [extracellular] + H+ [extracellular] <=> Acetate [cytosol] + H+ [cytosol]

83. O2 transport via diffusion (rxn05468_c0)
   O2 [extracellular] => O2 [cytosol]

84. Methanol diffusion (rxn10570_c0)
   Methanol [extracellular] <=> Methanol [cytosol]

85. CO2 transporter via diffusion (rxn05467_c0)
   CO2 [extracellular] <=> CO2 [cytosol]

86. ethanol transport via diffusion (extracellular to periplasm) (rxn08428_c0)
   Ethanol [cytosol] <=> Ethanol [extracellular]

87. acetaldehyde transport via diffusion (extracellular to periplasm) (rxn08032_c0)
   Acetaldehyde [cytosol] <=> Acetaldehyde [extracellular]

88. hydrogen transport via diffusion (extracellular to periplasm) (rxn08691_c0)
   H2 [cytosol] <=> H2 [extracellular]

89. D-lactate transport via proton symport (periplasm) (rxn08350_c0)
   H+ [extracellular] + D-Lactate [extracellular] <=> H+ [cytosol] + D-Lactate [cytosol]

90. (R)-Propane-1,2-diol transport via diffusion (extracellular to periplasm) (rxn07919_c0)
   (R)-1,2-Propanediol [cytosol] <=> (R)-1,2-Propanediol [extracellular]

91. h2s transport (periplasm) (rxn08689_c0)
   H2S [cytosol] <=> H2S [extracellular]

92. sulfite transport via diffusion (extracellular to periplasm) (rxn09260_c0)
   Sulfite [cytosol] <=> Sulfite [extracellular]

93. Copper transport via ABC system (rxn10481_c0)
   H2O [cytosol] + ATP [cytosol] + Cu2+ [extracellular] => ADP [cytosol] + Phosphate [cytosol] + Cu2+ [cytosol] + H+ [cytosol]
   Genes: OIBLLI_00125 or OIBLLI_00275 or OIBLLI_04490

94. Copper-transporting ATPase (rxn05528_c0), EC 3.6.3.-, 3.6.3.4, 3.A.3.-.-
   H2O [cytosol] + ATP [cytosol] + Cu2+ [cytosol] => ADP [cytosol] + Phosphate [cytosol] + Cu2+ [extracellular] + H+ [cytosol]
   Genes: OIBLLI_00125 or OIBLLI_00275 or OIBLLI_04490

95. iron (II) transport via ABC system (rxn05555_c0)
   H2O [cytosol] + ATP [cytosol] + Fe2+ [extracellular] => ADP [cytosol] + Phosphate [cytosol] + H+ [cytosol] + Fe2+ [cytosol]
   Genes: OIBLLI_12475

96. iron (II) transport via diffusion (extracellular to periplasm) (rxn08475_c0)
   Fe2+ [cytosol] <=> Fe2+ [extracellular]
   Genes: OIBLLI_12475 or OIBLLI_04510 or OIBLLI_12475

97. thiosulfate transport via ABC system (rxn05176_c0), EC 3.6.3.25, 7.3.2.d
   H2O [cytosol] + ATP [cytosol] + H2S2O3 [extracellular] => ADP [cytosol] + Phosphate [cytosol] + H+ [cytosol] + H2S2O3 [cytosol]
   Genes: OIBLLI_08165 and OIBLLI_08200

98. thiosulfate transport via diffusion (extracellular to periplasm) (rxn09330_c0)
   H2S2O3 [cytosol] <=> H2S2O3 [extracellular]

Genes: OIBLLI_00125, OIBLLI_00275, OIBLLI_04490, OIBLLI_12280, OIBLLI_01065, OIBLLI_13040, OIBLLI_01715, OIBLLI_06440, OIBLLI_13050, OIBLLI_08860, OIBLLI_12390, OIBLLI_12455, OIBLLI_12710, OIBLLI_04390, OIBLLI_04395, OIBLLI_10865, OIBLLI_10870, OIBLLI_11635, OIBLLI_03705, OIBLLI_12475, OIBLLI_09680, OIBLLI_09675, OIBLLI_05030, OIBLLI_05020, OIBLLI_05035, OIBLLI_05025, OIBLLI_01930, OIBLLI_01950, OIBLLI_03690, OIBLLI_03855, OIBLLI_07525, OIBLLI_08845, OIBLLI_09125, OIBLLI_09915, OIBLLI_09935, OIBLLI_10140, OIBLLI_10690, OIBLLI_11800, OIBLLI_11830, OIBLLI_12430, OIBLLI_12515, OIBLLI_12665, OIBLLI_05625, OIBLLI_10475, OIBLLI_10315, OIBLLI_10180, OIBLLI_10185, OIBLLI_00840, OIBLLI_10190, OIBLLI_10175, OIBLLI_08375, OIBLLI_00075, OIBLLI_12285, OIBLLI_10000, OIBLLI_13060, OIBLLI_10020, OIBLLI_09035, OIBLLI_09045, OIBLLI_09040, OIBLLI_09585, OIBLLI_09590, OIBLLI_13105, OIBLLI_00065, OIBLLI_08165, OIBLLI_08190, OIBLLI_08195, OIBLLI_08200, OIBLLI_10015, OIBLLI_13080, OIBLLI_08170, OIBLLI_12900, OIBLLI_12605, OIBLLI_12600, OIBLLI_11065, OIBLLI_00935, OIBLLI_09445, OIBLLI_13045, OIBLLI_01480, OIBLLI_09405, OIBLLI_04105, OIBLLI_09700, OIBLLI_06470, OIBLLI_11120, OIBLLI_01575, OIBLLI_11575, OIBLLI_11570, OIBLLI_11565, OIBLLI_01140, OIBLLI_04510, OIBLLI_12835, OIBLLI_00500, OIBLLI_02555, OIBLLI_02755, OIBLLI_02760, OIBLLI_02770, OIBLLI_02750, OIBLLI_02745, OIBLLI_02765